One subsystem of AGORA2 Escherichia coli P0299438 2, a genome-scale metabolic model of Escherichia coli P0299438 2, version 2.01: 3 reactions and 1 gene.

1. Myo-Inositol 1-Phosphatase, EC 3.1.3.25
   H2O + 1D-myo-inositol 1-phosphate(2-) => myo-inositol + phosphate  (cytosol)
   Genes: ECP02994382_RS13195
   Rhea 27673; KEGG R01185; MetaNetX MNXR101570

2. Myo-Inositol 3-Phosphatase, EC 3.1.3.25
   H2O + 1D-myo-inositol 3-phosphate(2-) => myo-inositol + phosphate  (cytosol)
   Genes: ECP02994382_RS13195
   Rhea 30742; KEGG R01187; MetaNetX MNXR101574

3. Myo-Inositol 4-Phosphatase, EC 3.1.3.25
   H2O + 1D-myo-inositol 4-phosphate(2-) => myo-inositol + phosphate  (cytosol)
   Genes: ECP02994382_RS13195
   Rhea 30738; KEGG R01186; MetaNetX MNXR101579

Subsystem: Inositol phosphate metabolism